# Acarbose and validamycin biosynthesis - Halanaeroarchaeum sulfurireducens M27-SA2
KEGG pathway hsf00525
Organism: Halanaeroarchaeum sulfurireducens M27-SA2 (Prokaryotes > Archaea > Methanobacteriota > Halanaeroarchaeum)
The steps and any description are KEGG's general ones. This genome's genes are matched to them by orthology.
Class: Metabolism > Biosynthesis of other secondary metabolites

## Reactions
D-Glucose 1-phosphate => dTDP-glucose. dTTP + D-Glucose 1-phosphate <=> Diphosphate + dTDP-glucose (R02328, EC 2.7.7.24). Catalysed by glucose-1-phosphate thymidylyltransferase: HLASA_0675, graD1 (HLASA_0885), graD2 (HLASA_0897), graD3 (HLASA_0899), graD4 (HLASA_1516); UDP-N-acetylglucosamine diphosphorylase / glucose-1-phosphate thymidylyltransferase / UDP-N-acetylgalactosamine diphosphorylase / glucosamine-1-phosphate N-acetyltransferase / galactosamine-1-phosphate N-acetyltransferase: glmU (HLASA_0887).
dTDP-glucose => dTDP-4-oxo-6-deoxy-D-glucose. dTDP-glucose <=> dTDP-4-oxo-6-deoxy-D-glucose + H2O (R06513, EC 4.2.1.46). Catalysed by dTDP-glucose 4,6-dehydratase: rfbB2 (HLASA_0932).

## Compounds on the reference map, across all species
D-Glucose 1-phosphate; dTDP-glucose; dTDP-4-amino-4,6-dideoxy-D-glucose; Acarbose; dTDP-4-oxo-6-deoxy-D-glucose; Validamycin A; 2-epi-5-epi-Valiolone; 2-epi-5-epi-Valiolone 7-phosphate; 5-epi-Valiolone 7-phosphate; 5-epi-Valiolone; 2-Keto-5-epi-valiolone; Valienone; Valienone 7-phosphate; Salbostatin; Cetoniacytone A; Validoxylamine A; alpha-D-Sedoheptulopyranose 7-phosphate; Acarbose 7IV-phosphate; 5-epi-Valiolol 7-phosphate; 1-epi-Valienol 7-phosphate; 1,7-Diphospho-1-epi-valienol; NDP-1-epi-valienol 7-phosphate; dTDP-acarviose-7-phosphate; 1-epi-Valienol 1-phosphate; NDP-1-epi-valienol; Salbostatin 6'-phosphate; Validamine 7-phosphate; Validone 7-phosphate; Validoxylamine A 7'-phosphate; 2-Amino-5-epi-valiolone; 2-Aminovalienone; Cetoniacytone B; Validamycin B; Valienol 1-phosphate; GDP-valienol; Valienol 7-phosphate

## Related pathways
Pentose phosphate pathway; Amino sugar and nucleotide sugar metabolism
